AGORA2 Staphylococcus aureus M0943: Tyrosine metabolism
Organism: Staphylococcus aureus M0943
3 reactions and 4 genes.

1. prephenate dehydrogenase (PPND), EC 1.3.1.12
   Nicotinamide adenine dinucleotide + Prephenate -> 3-(4-hydroxyphenyl)pyruvate + Carbon dioxide + Nicotinamide adenine dinucleotide - reduced  (cytosol)
   Genes: 1158702.3.1234_15.peg

2. Tyrosine Transaminase (TYRTA), EC 2.6.1.1, 2.6.1.5, 2.6.1.57, 2.6.1.9
   2-Oxoglutarate + L-tyrosine <-> 3-(4-hydroxyphenyl)pyruvate + L-glutamate  (cytosol)
   Genes: 1158702.3.1862_21.peg or 1158702.3.645_17.peg

3. PrephenateNADP+ oxidoreductase(decarboxylating) (PPND2), EC 1.3.1.13
   Nicotinamide adenine dinucleotide phosphate + Prephenate -> 3-(4-hydroxyphenyl)pyruvate + Carbon dioxide + Nicotinamide adenine dinucleotide phosphate - reduced  (cytosol)
   Genes: U3Q_RS10225